Organism: Mus musculus
Category: Metabolic
Propagated by homology from PW017278

## Description
A triglyceride (TG, triacylglycerol, TAG, or triacylglyceride) is an ester derived from glycerol and three fatty acids. Triglycerides are the main constituents of body fat in humans and other animals, as well as vegetable fat. They are also present in the blood to enable the bidirectional transference of adipose fat and blood glucose from the liver, and are a major component of human skin oils (Wikipedia). De novo biosynthesis of triglycerides is also known as the phosphatidic acid pathway, and it is mainly associated with the liver and adipose tissue. All membrane-localized enzymes are coloured dark green in the image. First, dihydroxyacetone phosphate (or glycerone phosphate) from glycolysis is used by the cytosolic enzyme glycerol-3-phosphate dehydrogenase [NAD(+)] to synthesize sn-glycerol 3-phosphate. Second, the mitochondrial outer membrane enzyme glycerol-3-phosphate acyltransferase esterifies an acyl-group to the sn-1 position of sn-glycerol 3-phosphate to form 1-acyl-sn-glycerol 3-phosphate (lysophosphatidic acid or LPA). The next three steps are localized to the endoplasmic reticulum membrane. The enzyme 1-acyl-sn-glycerol-3-phosphate acyltransferase converts LPA into phosphatidic acid (1,2-diacyl-sn-glycerol 3-phosphate) by esterifying an acyl-group to the sn-2 position of the glycerol backbone. Next, magnesium-dependent phosphatidate phosphatase catalyzes the conversion of phosphatidic acid into diacylglycerol. Last, the enzyme diacylglycerol O-acyltransferase synthesizes triacylglycerol from diacylglycerol and a fatty acyl-CoA.

## Reactions and transport
1. NADH + Dihydroxyacetone phosphate + Hydrogen Ion => NAD + Glycerol 3-phosphate; enzyme: Glycerol-3-phosphate dehydrogenase [NAD(+)], cytoplasmic (Gpd1)
2. Tetradecanoyl-CoA + Glycerol 3-phosphate => Coenzyme A + LPA(14:0/0:0); enzyme: Glycerol-3-phosphate acyltransferase 1, mitochondrial (Gpam)
3. Transport: LPA(14:0/0:0) [Mitochondrial Outer Membrane] => LPA(14:0/0:0) [Endoplasmic Reticulum Membrane]
4. LPA(14:0/0:0) + Myristoleoyl-CoA => Coenzyme A + PA(14:0/14:1(9Z)); enzyme: 1-acyl-sn-glycerol-3-phosphate acyltransferase beta (Agpat2)
5. PA(14:0/14:1(9Z)) + Water => DG(14:0/14:1(9Z)/0:0) + Phosphate; enzyme: Phosphatidate phosphatase LPIN1 (Lpin1)
6. Osbondoyl-CoA + DG(14:0/14:1(9Z)/0:0) => Coenzyme A + TG(14:0/14:1(9Z)/22:5(4Z,7Z,10Z,13Z,16Z)); enzyme: Diacylglycerol O-acyltransferase 1 (Dgat1)

## Linked pathways
Glycolysis via Dihydroxyacetone phosphate

## Proteins
Diacylglycerol O-acyltransferase 1 (Dgat1, Q9Z2A7); Glycerol-3-phosphate acyltransferase 1, mitochondrial (Gpam, Q61586); Phosphatidate phosphatase LPIN1 (Lpin1, Q91ZP3); 1-acyl-sn-glycerol-3-phosphate acyltransferase beta (Agpat2, Q8K3K7); Glycerol-3-phosphate dehydrogenase [NAD(+)], cytoplasmic (Gpd1, P13707)

## Metabolites
Coenzyme A; DG(14:0/14:1(9Z)/0:0); Dihydroxyacetone phosphate; Glycerol 3-phosphate; Hydrogen Ion; LPA(14:0/0:0); Myristoleoyl-CoA; NAD; NADH; Osbondoyl-CoA; PA(14:0/14:1(9Z)); Phosphate; TG(14:0/14:1(9Z)/22:5(4Z,7Z,10Z,13Z,16Z)); Tetradecanoyl-CoA; Water

## References
PMID 8944226

Pathway: De Novo Triacylglycerol Biosynthesis TG(14:0/14:1(9Z)/22:5(4Z,7Z,10Z,13Z,16Z)) (SMP0063952, PW064962)